Pathway: Carbon metabolism - Musicola paradisiaca
KEGG pathway dda01200
Organism: Musicola paradisiaca (Prokaryotes > Bacteria > Enterobacteria > Musicola)
Genes are placed on KEGG's reference pathway by orthology. The organism may not use every step.
Class: Pathway map

Carbon metabolism is the most basic aspect of life. This map presents an overall view of central carbon metabolism, where the number of carbons is shown for each compound denoted by a circle, excluding a cofactor (CoA, CoM, THF, or THMPT) that is replaced by an asterisk. The map contains carbon utilization pathways of glycolysis (map00010), pentose phosphate pathway (map00030), and citrate cycle (map00020), and six known carbon fixation pathways (map00710 and map00720) as well as some pathways of methane metabolism (map00680). The six carbon fixation pathways are: (1) reductive pentose phosphate cycle (Calvin cycle) in plants and cyanobacteria that perform oxygenic photosynthesis, (2) reductive citrate cycle in photosynthetic green sulfur bacteria and some chemolithoautotrophs, (3) 3-hydroxypropionate bi-cycle in photosynthetic green nonsulfur bacteria, two variants of 4-hydroxybutyrate pathways in Crenarchaeota called (4) hydroxypropionate-hydroxybutyrate cycle and (5) dicarboxylate-hydroxybutyrate cycle, and (6) reductive acetyl-CoA pathway in methanogenic bacteria.

Pentose phosphate pathway (Pentose phosphate cycle) (module M00004, complete in this genome)
1. beta-D-Glucose 6-phosphate => D-Glucono-1,5-lactone 6-phosphate. beta-D-Glucose 6-phosphate + NADP+ <=> D-Glucono-1,5-lactone 6-phosphate + NADPH + H+ (R02736, EC 1.1.1.363, 1.1.1.49). Catalysed by glucose-6-phosphate 1-dehydrogenase: Dd703_2136. Alternatively: beta-D-Glucose 6-phosphate + NAD+ <=> D-Glucono-1,5-lactone 6-phosphate + NADH + H+ (R10907, EC 1.1.1.363). Catalysed by glucose-6-phosphate 1-dehydrogenase: Dd703_2136.
2. D-Glucono-1,5-lactone 6-phosphate => 6-Phospho-D-gluconate. D-Glucono-1,5-lactone 6-phosphate + H2O <=> 6-Phospho-D-gluconate (R02035, EC 3.1.1.31). Catalysed by 6-phosphogluconolactonase: Dd703_1181.
3. 6-Phospho-D-gluconate => D-Ribulose 5-phosphate. 6-Phospho-D-gluconate + NADP+ <=> D-Ribulose 5-phosphate + CO2 + NADPH + H+ (R01528, EC 1.1.1.44). Catalysed by 6-phosphogluconate dehydrogenase: Dd703_1204. Alternatively: 6-Phospho-D-gluconate + NAD+ <=> D-Ribulose 5-phosphate + CO2 + NADH + H+ (R10221, EC 1.1.1.343). Catalysed by 6-phosphogluconate dehydrogenase: Dd703_1204.
4. D-Ribulose 5-phosphate <=> D-Xylulose 5-phosphate (R01529, EC 5.1.3.1). Catalysed by ribulose-phosphate 3-epimerase: Dd703_0342.
5. From the product of step 3: D-Ribulose 5-phosphate <=> D-Ribose 5-phosphate. D-Ribose 5-phosphate <=> D-Ribulose 5-phosphate (R01056, EC 5.3.1.6). Catalysed by ribose 5-phosphate isomerase A: Dd703_0560; ribose 5-phosphate isomerase B: Dd703_2150.
6. D-Ribose 5-phosphate + D-Xylulose 5-phosphate <=> Sedoheptulose 7-phosphate + D-Glyceraldehyde 3-phosphate. Sedoheptulose 7-phosphate + D-Glyceraldehyde 3-phosphate <=> D-Ribose 5-phosphate + D-Xylulose 5-phosphate (R01641, EC 2.2.1.1). Catalysed by transketolase: Dd703_0552, Dd703_2148, Dd703_3528, Dd703_3529.
7. Sedoheptulose 7-phosphate + D-Glyceraldehyde 3-phosphate <=> D-Erythrose 4-phosphate + D-Fructose 6-phosphate (R08575, EC 2.2.1.2). Catalysed by transaldolase: Dd703_0576, Dd703_2149.
8. D-Erythrose 4-phosphate + D-Xylulose 5-phosphate <=> D-Fructose 6-phosphate + D-Glyceraldehyde 3-phosphate. D-Fructose 6-phosphate + D-Glyceraldehyde 3-phosphate <=> D-Erythrose 4-phosphate + D-Xylulose 5-phosphate (R01067, EC 2.2.1.1). Catalysed by transketolase: Dd703_0552, Dd703_2148, Dd703_3528, Dd703_3529.
9. D-Fructose 6-phosphate <=> alpha-D-Glucose 6-phosphate. alpha-D-Glucose 6-phosphate <=> D-Fructose 6-phosphate (R13199, EC 5.3.1.9). Catalysed by glucose-6-phosphate isomerase: Dd703_0463.
10. alpha-D-Glucose 6-phosphate <=> beta-D-Glucose 6-phosphate (R02739, EC 5.3.1.9). Catalysed by glucose-6-phosphate isomerase: Dd703_0463.

Glycolysis (Embden-Meyerhof pathway), glucose => pyruvate (module M00001, complete in this genome)
1. alpha-D-Glucose => alpha-D-Glucose 6-phosphate. ATP + alpha-D-Glucose <=> ADP + alpha-D-Glucose 6-phosphate (R01786, EC 2.7.1.2). Catalysed by glucokinase: Dd703_0024.
2. alpha-D-Glucose 6-phosphate <=> D-Fructose 6-phosphate. Reaction R13199 (Dd703_0463), as in step 9 of module M00004.
3. D-Fructose 6-phosphate => D-Fructose 1,6-bisphosphate. ATP + D-Fructose 6-phosphate <=> ADP + D-Fructose 1,6-bisphosphate (R00756, EC 2.7.1.11). Catalysed by 6-phosphofructokinase 1: Dd703_3812.
4. D-Fructose 1,6-bisphosphate <=> Glycerone phosphate + D-Glyceraldehyde 3-phosphate (R01068, EC 4.1.2.13). Catalysed by fructose-bisphosphate aldolase, class II: Dd703_0555.
5. Glycerone phosphate <=> D-Glyceraldehyde 3-phosphate. D-Glyceraldehyde 3-phosphate <=> Glycerone phosphate (R01015, EC 5.3.1.1). Catalysed by triosephosphate isomerase (TIM): Dd703_3808.
6. D-Glyceraldehyde 3-phosphate <=> 3-Phospho-D-glyceroyl phosphate. D-Glyceraldehyde 3-phosphate + Orthophosphate + NAD+ <=> 3-Phospho-D-glyceroyl phosphate + NADH + H+ (R01061, EC 1.2.1.12). Catalysed by glyceraldehyde 3-phosphate dehydrogenase (phosphorylating): Dd703_1843, Dd703_1973.
7. 3-Phospho-D-glyceroyl phosphate <=> 3-Phospho-D-glycerate. ATP + 3-Phospho-D-glycerate <=> ADP + 3-Phospho-D-glyceroyl phosphate (R01512, EC 2.7.2.3). Catalysed by phosphoglycerate kinase: Dd703_0554.
8. 3-Phospho-D-glycerate <=> 2-Phospho-D-glycerate. 2-Phospho-D-glycerate <=> 3-Phospho-D-glycerate (R01518, EC 5.4.2.11). Catalysed by 2,3-bisphosphoglycerate-dependent phosphoglycerate mutase: Dd703_1164; 2,3-bisphosphoglycerate-dependent phosphoglycerate mutase: Dd703_0567.
9. 2-Phospho-D-glycerate <=> Phosphoenolpyruvate. 2-Phospho-D-glycerate <=> Phosphoenolpyruvate + H2O (R00658, EC 4.2.1.11). Catalysed by enolase 1/2/3: Dd703_0852.
10. Phosphoenolpyruvate => Pyruvate. ATP + Pyruvate <=> ADP + Phosphoenolpyruvate (R00200, EC 2.7.1.40). Catalysed by pyruvate kinase: Dd703_1664, Dd703_2138.

Citrate cycle (TCA cycle, Krebs cycle) (module M00009, complete in this genome)
1. Acetyl-CoA + Oxaloacetate <=> Citrate. Citrate + CoA <=> Acetyl-CoA + H2O + Oxaloacetate (R00351, EC 2.3.3.1). Catalysed by citrate synthase: Dd703_1139.
2. Citrate => Isocitrate. Citrate <=> cis-Aconitate + H2O (R01325, EC 4.2.1.3). Catalysed by aconitate hydratase 2 / 2-methylisocitrate dehydratase: Dd703_0682; aconitate hydratase A / 2-methylisocitrate dehydratase: Dd703_1697. Then: Isocitrate <=> cis-Aconitate + H2O (R01900, EC 4.2.1.3). Catalysed by aconitate hydratase 2 / 2-methylisocitrate dehydratase: Dd703_0682; aconitate hydratase A / 2-methylisocitrate dehydratase: Dd703_1697. Alternatively: Citrate <=> Isocitrate (R01324, EC 4.2.1.3). Catalysed by aconitate hydratase 2 / 2-methylisocitrate dehydratase: Dd703_0682; aconitate hydratase A / 2-methylisocitrate dehydratase: Dd703_1697.
3. Isocitrate => 2-Oxoglutarate. Isocitrate + NADP+ <=> Oxalosuccinate + NADPH + H+ (R01899, EC 1.1.1.42). Catalysed by isocitrate dehydrogenase: Dd703_2060. Then: Oxalosuccinate <=> 2-Oxoglutarate + CO2 (R00268, EC 1.1.1.42). Catalysed by isocitrate dehydrogenase: Dd703_2060. Alternatively: Isocitrate + NADP+ <=> 2-Oxoglutarate + CO2 + NADPH + H+ (R00267, EC 1.1.1.42). Catalysed by isocitrate dehydrogenase: Dd703_2060.
4. 2-Oxoglutarate + Enzyme N6-(lipoyl)lysine => [Dihydrolipoyllysine-residue succinyltransferase] S-succinyldihydrolipoyllysine. 2-Oxoglutarate + Thiamin diphosphate <=> 3-Carboxy-1-hydroxypropyl-ThPP + CO2 (R00621, EC 1.2.4.2). Catalysed by 2-oxoglutarate dehydrogenase E1 component: Dd703_1144. Then: 3-Carboxy-1-hydroxypropyl-ThPP + Enzyme N6-(lipoyl)lysine <=> [Dihydrolipoyllysine-residue succinyltransferase] S-succinyldihydrolipoyllysine + Thiamin diphosphate (R03316, EC 1.2.4.2). Catalysed by 2-oxoglutarate dehydrogenase E1 component: Dd703_1144. Alternatively: 2-Oxoglutarate + Enzyme N6-(lipoyl)lysine <=> [Dihydrolipoyllysine-residue succinyltransferase] S-succinyldihydrolipoyllysine + CO2 (R01700, EC 1.2.4.2). Catalysed by 2-oxoglutarate dehydrogenase E1 component: Dd703_1144.
5. [Dihydrolipoyllysine-residue succinyltransferase] S-succinyldihydrolipoyllysine => Succinyl-CoA + Enzyme N6-(dihydrolipoyl)lysine. Succinyl-CoA + Enzyme N6-(dihydrolipoyl)lysine <=> CoA + [Dihydrolipoyllysine-residue succinyltransferase] S-succinyldihydrolipoyllysine (R02570, EC 2.3.1.61). Catalysed by 2-oxoglutarate dehydrogenase E2 component (dihydrolipoamide succinyltransferase): Dd703_1145.
6. Enzyme N6-(dihydrolipoyl)lysine => Enzyme N6-(lipoyl)lysine. Enzyme N6-(dihydrolipoyl)lysine + NAD+ <=> Enzyme N6-(lipoyl)lysine + NADH + H+ (R07618, EC 1.8.1.4). Catalysed by dihydrolipoyl dehydrogenase: Dd703_0676.
7. Succinyl-CoA <=> Succinate. ATP + Succinate + CoA <=> ADP + Orthophosphate + Succinyl-CoA (R00405, EC 6.2.1.5). Catalysed by succinyl-CoA synthetase alpha subunit: Dd703_1147; succinyl-CoA synthetase beta subunit: Dd703_1146.
8. Succinate <=> Fumarate. Quinone + Succinate <=> Hydroquinone + Fumarate (R02164, EC 1.3.5.1). Catalysed by succinate dehydrogenase flavoprotein subunit: Dd703_1142; succinate dehydrogenase iron-sulfur subunit: Dd703_1143; succinate dehydrogenase cytochrome b subunit: Dd703_1140; succinate dehydrogenase membrane anchor subunit: Dd703_1141; succinate dehydrogenase flavoprotein subunit: Dd703_0471; succinate dehydrogenase iron-sulfur subunit: Dd703_0470; succinate dehydrogenase subunit D: subunit.
9. Fumarate <=> (S)-Malate. (S)-Malate <=> Fumarate + H2O (R01082, EC 4.2.1.2). Catalysed by fumarate hydratase, class I: Dd703_3184; fumarate hydratase, class II: Dd703_1901.
10. (S)-Malate => Oxaloacetate. (S)-Malate + NAD+ <=> Oxaloacetate + NADH + H+ (R00342, EC 1.1.1.37). Catalysed by malate dehydrogenase: Dd703_3365. Alternatively: (S)-Malate + Quinone <=> Oxaloacetate + Hydroquinone (R00361, EC 1.1.5.4). Catalysed by malate dehydrogenase (quinone): Dd703_2601.

Entner-Doudoroff pathway, glucose-6P => glyceraldehyde-3P + pyruvate (module M00008, complete in this genome)
1. beta-D-Glucose 6-phosphate => D-Glucono-1,5-lactone 6-phosphate. Reaction R02736 (Dd703_2136), as in step 1 of module M00004.
2. D-Glucono-1,5-lactone 6-phosphate => 6-Phospho-D-gluconate. Reaction R02035 (Dd703_1181), as in step 2 of module M00004.
3. 6-Phospho-D-gluconate => 2-Dehydro-3-deoxy-6-phospho-D-gluconate. 6-Phospho-D-gluconate <=> 2-Dehydro-3-deoxy-6-phospho-D-gluconate + H2O (R02036, EC 4.2.1.12). Catalysed by phosphogluconate dehydratase: Dd703_1227.
4. 2-Dehydro-3-deoxy-6-phospho-D-gluconate <=> D-Glyceraldehyde 3-phosphate + Pyruvate (R05605, EC 4.1.2.14). Catalysed by 2-dehydro-3-deoxyphosphogluconate aldolase / (4S)-4-hydroxy-2-oxoglutarate aldolase: Dd703_2135.

Glycine cleavage system (module M00621, complete in this genome)
1. Glycine + Lipoylprotein <=> [Protein]-S8-aminomethyldihydrolipoyllysine + CO2 (R03425, EC 1.4.4.2). Catalysed by glycine cleavage system P protein (glycine dehydrogenase): Dd703_3309.
2. [Protein]-S8-aminomethyldihydrolipoyllysine + Tetrahydrofolate <=> Dihydrolipoylprotein + 5,10-Methylenetetrahydrofolate + Ammonia (R04125, EC 2.1.2.10). Catalysed by glycine cleavage system T protein (aminomethyltransferase): Dd703_3311.
3. Dihydrolipoylprotein => Lipoylprotein. Dihydrolipoylprotein + NAD+ <=> Lipoylprotein + NADH + H+ (R03815, EC 1.8.1.4). Catalysed by dihydrolipoyl dehydrogenase: Dd703_0676.
4. From the substrate of step 2: Glycine + Tetrahydrofolate => Ammonia + 5,10-Methylenetetrahydrofolate. Glycine + Tetrahydrofolate + NAD+ <=> 5,10-Methylenetetrahydrofolate + Ammonia + CO2 + NADH + H+ (R01221, EC 1.4.1.27). Catalysed by glycine cleavage system P protein (glycine dehydrogenase): Dd703_3309; dihydrolipoyl dehydrogenase: Dd703_0676; glycine cleavage system T protein (aminomethyltransferase): Dd703_3311; glycine cleavage system H protein: Dd703_3310.

Serine biosynthesis, glycerate-3P => serine (module M00020, complete in this genome)
1. 3-Phospho-D-glycerate => 3-Phosphonooxypyruvate. 3-Phospho-D-glycerate + NAD+ <=> 3-Phosphonooxypyruvate + NADH + H+ (R01513, EC 1.1.1.95). Catalysed by D-3-phosphoglycerate dehydrogenase / 2-oxoglutarate reductase: Dd703_0561, Dd703_3000.
2. 3-Phosphonooxypyruvate => O-Phospho-L-serine. O-Phospho-L-serine + 2-Oxoglutarate <=> 3-Phosphonooxypyruvate + L-Glutamate (R04173, EC 2.6.1.52). Catalysed by phosphoserine aminotransferase: Dd703_2240.
3. O-Phospho-L-serine => L-Serine. O-Phospho-L-serine + H2O <=> L-Serine + Orthophosphate (R00582, EC 3.1.3.3). Catalysed by phosphoserine phosphatase: Dd703_3469; phosphoserine / homoserine phosphotransferase: Dd703_1255.

Pyruvate oxidation, pyruvate => acetyl-CoA (module M00307, complete in this genome)
1. Pyruvate + Thiamin diphosphate => 2-(alpha-Hydroxyethyl)thiamine diphosphate. Pyruvate + Thiamin diphosphate <=> 2-(alpha-Hydroxyethyl)thiamine diphosphate + CO2 (R00014, EC 1.2.4.1). Catalysed by pyruvate dehydrogenase E1 component: Dd703_0674.
2. 2-(alpha-Hydroxyethyl)thiamine diphosphate + Enzyme N6-(lipoyl)lysine <=> [Dihydrolipoyllysine-residue acetyltransferase] S-acetyldihydrolipoyllysine + Thiamin diphosphate (R03270, EC 1.2.4.1). Catalysed by pyruvate dehydrogenase E1 component: Dd703_0674.
3. [Dihydrolipoyllysine-residue acetyltransferase] S-acetyldihydrolipoyllysine => Acetyl-CoA + Enzyme N6-(dihydrolipoyl)lysine. Acetyl-CoA + Enzyme N6-(dihydrolipoyl)lysine <=> CoA + [Dihydrolipoyllysine-residue acetyltransferase] S-acetyldihydrolipoyllysine (R02569, EC 2.3.1.12). Catalysed by pyruvate dehydrogenase E2 component (dihydrolipoyllysine-residue acetyltransferase): Dd703_0675.
Alternative to steps 1-3: Pyruvate => Acetyl-CoA. Pyruvate + CoA + NAD+ <=> Acetyl-CoA + CO2 + NADH + H+ (R00209, EC 1.2.1.104). Catalysed by pyruvate dehydrogenase E1 component: Dd703_0674; dihydrolipoyl dehydrogenase: Dd703_0676; pyruvate dehydrogenase E2 component (dihydrolipoyllysine-residue acetyltransferase): Dd703_0675. Alternatively: 2 Reduced ferredoxin + Acetyl-CoA + CO2 + 2 H+ <=> 2 Oxidized ferredoxin + Pyruvate + CoA (R01196, EC 1.2.7.1). Catalysed by pyruvate-ferredoxin/flavodoxin oxidoreductase: Dd703_0490, Dd703_3250. Alternatively: Pyruvate + CoA + Oxidized flavodoxin <=> Acetyl-CoA + CO2 + Reduced flavodoxin (R10866, EC 1.2.8.1). Catalysed by pyruvate-ferredoxin/flavodoxin oxidoreductase: Dd703_0490, Dd703_3250.
4. Enzyme N6-(dihydrolipoyl)lysine => Enzyme N6-(lipoyl)lysine. Reaction R07618 (Dd703_0676), as in step 6 of module M00009.

Cysteine biosynthesis, serine => cysteine (module M00021, complete in this genome)
1. L-Serine => O-Acetyl-L-serine. L-Serine + Acetyl-CoA <=> O-Acetyl-L-serine + CoA (R00586, EC 2.3.1.30). Catalysed by serine O-acetyltransferase: Dd703_0181.
2. O-Acetyl-L-serine + Hydrogen sulfide => L-Cysteine. O-Acetyl-L-serine + Hydrogen sulfide <=> L-Cysteine + Acetate (R00897, EC 2.5.1.47). Catalysed by cysteine synthase: Dd703_2166, Dd703_2869.

Phosphate acetyltransferase-acetate kinase pathway, acetyl-CoA => acetate (module M00579, complete in this genome)
1. Acetyl-CoA <=> Acetyl phosphate. Acetyl-CoA + Orthophosphate <=> CoA + Acetyl phosphate (R00230, EC 2.3.1.8). Catalysed by phosphate acetyltransferase: Dd703_2560.
2. Acetyl phosphate <=> Acetate. ATP + Acetate <=> ADP + Acetyl phosphate (R00315, EC 2.7.2.1). Catalysed by acetate kinase: Dd703_2559.

Reductive pentose phosphate cycle (Calvin cycle) (module M00165, partly present)
1. CO2 + D-Ribulose 1,5-bisphosphate => 3-Phospho-D-glycerate. Reaction R00024. No gene is listed for this step.
2. 3-Phospho-D-glycerate <=> 3-Phospho-D-glyceroyl phosphate. Reaction R01512 (Dd703_0554), as in step 7 of module M00001.
3. 3-Phospho-D-glyceroyl phosphate <=> D-Glyceraldehyde 3-phosphate. Reaction R01061 (Dd703_1843, Dd703_1973), as in step 6 of module M00001.
4. D-Glyceraldehyde 3-phosphate <=> Glycerone phosphate. Reaction R01015 (Dd703_3808), as in step 5 of module M00001.
5. D-Glyceraldehyde 3-phosphate + Glycerone phosphate <=> D-Fructose 1,6-bisphosphate. Reaction R01068 (Dd703_0555), as in step 4 of module M00001.
6. D-Fructose 1,6-bisphosphate => D-Fructose 6-phosphate. D-Fructose 1,6-bisphosphate + H2O <=> D-Fructose 6-phosphate + Orthophosphate (R00762, EC 3.1.3.11). Catalysed by fructose-1,6-bisphosphatase II: Dd703_3804; fructose-1,6-bisphosphatase I: Dd703_0542.
7. D-Fructose 6-phosphate + D-Glyceraldehyde 3-phosphate <=> D-Erythrose 4-phosphate + D-Xylulose 5-phosphate. Reaction R01067 (Dd703_0552, Dd703_2148, Dd703_3528, Dd703_3529), as in step 8 of module M00004.
8. D-Erythrose 4-phosphate + Glycerone phosphate => Sedoheptulose 1,7-bisphosphate. Sedoheptulose 1,7-bisphosphate <=> Glycerone phosphate + D-Erythrose 4-phosphate (R01829, EC 4.1.2.13). Catalysed by fructose-bisphosphate aldolase, class II: Dd703_0555.
9. From the product of step 7: D-Erythrose 4-phosphate + D-Fructose 6-phosphate <=> Sedoheptulose 7-phosphate + D-Glyceraldehyde 3-phosphate. Reaction R08575 (Dd703_0576, Dd703_2149), as in step 7 of module M00004.
10. From the product of step 8: Sedoheptulose 1,7-bisphosphate => Sedoheptulose 7-phosphate. Reaction R01845. No gene is listed for this step.
11. Sedoheptulose 7-phosphate + D-Glyceraldehyde 3-phosphate <=> D-Ribose 5-phosphate + D-Xylulose 5-phosphate. Reaction R01641 (Dd703_0552, Dd703_2148, Dd703_3528, Dd703_3529), as in step 6 of module M00004.
12. D-Ribose 5-phosphate <=> D-Ribulose 5-phosphate. Reaction R01056 (Dd703_0560, Dd703_2150), as in step 5 of module M00004.
13. From the product of step 11: D-Xylulose 5-phosphate <=> D-Ribulose 5-phosphate. Reaction R01529 (Dd703_0342), as in step 4 of module M00004.
14. D-Ribulose 5-phosphate => D-Ribulose 1,5-bisphosphate. ATP + D-Ribulose 5-phosphate <=> ADP + D-Ribulose 1,5-bisphosphate (R01523, EC 2.7.1.19). Catalysed by phosphoribulokinase: Dd703_0371.

Reductive citrate cycle (Arnon-Buchanan cycle) (module M00173, partly present)
1. Acetyl-CoA <=> Pyruvate. Reaction R01196 (Dd703_0490, Dd703_3250), as in the alternative to steps 1-3 of module M00307. Alternatively: Reaction R10866 (Dd703_0490, Dd703_3250), as in the alternative to steps 1-3 of module M00307.
2. Pyruvate => Phosphoenolpyruvate. ATP + Pyruvate + H2O <=> AMP + Phosphoenolpyruvate + Orthophosphate (R00199, EC 2.7.9.2). Catalysed by pyruvate, water dikinase: Dd703_1657.
3. Phosphoenolpyruvate => Oxaloacetate. Orthophosphate + Oxaloacetate <=> H2O + Phosphoenolpyruvate + CO2 (R00345, EC 4.1.1.31). Catalysed by phosphoenolpyruvate carboxylase: Dd703_0190.
4. Oxaloacetate <=> (S)-Malate. Reaction R00342 (Dd703_3365), as in step 10 of module M00009.
5. (S)-Malate <=> Fumarate. Reaction R01082 (Dd703_3184, Dd703_1901), as in step 9 of module M00009.
6. Fumarate <=> Succinate. Reaction R02164 (Dd703_1142, Dd703_1143, Dd703_1140, Dd703_1141, Dd703_0471, Dd703_0470, subunit), as in step 8 of module M00009.
7. Succinate <=> Succinyl-CoA. Reaction R00405 (Dd703_1147, Dd703_1146), as in step 7 of module M00009.
8. Succinyl-CoA <=> 2-Oxoglutarate. Reaction R01197. No gene is listed for this step.
9. 2-Oxoglutarate <=> Isocitrate. Reaction R00267 (Dd703_2060), as in step 3 of module M00009.
10. Isocitrate => cis-Aconitate. Reaction R01900 (Dd703_0682, Dd703_1697), as in step 2 of module M00009.
11. cis-Aconitate => Citrate. Reaction R01325 (Dd703_0682, Dd703_1697), as in step 2 of module M00009.
12. Citrate => (3S)-Citryl-CoA. Reaction R01322. No gene is listed for this step.
13. (3S)-Citryl-CoA => Oxaloacetate + Acetyl-CoA. Reaction R00354. No gene is listed for this step.

Further reactions
Acetyl-CoA => Malonyl-CoA. ATP + Acetyl-CoA + HCO3- <=> ADP + Orthophosphate + Malonyl-CoA (R00742, EC 6.4.1.2). Catalysed by acetyl-CoA carboxylase, biotin carboxylase subunit: Dd703_2383, Dd703_3684; acetyl-CoA carboxylase carboxyl transferase subunit alpha: Dd703_2964; acetyl-CoA carboxylase carboxyl transferase subunit beta: Dd703_2574; acetyl-CoA carboxylase biotin carboxyl carrier protein: Dd703_2384, Dd703_3683; acetyl-CoA/propionyl-CoA/long-chain acyl-CoA carboxylase, biotin carboxylase, biotin carboxyl carrier protein: Dd703_3292.
3-Hydroxypropionyl-CoA => Propenoyl-CoA. 3-Hydroxypropionyl-CoA <=> Propenoyl-CoA + H2O (R03045, EC 4.2.1.17). Catalysed by 3-hydroxyacyl-CoA dehydrogenase / enoyl-CoA hydratase / 3-hydroxybutyryl-CoA epimerase: Dd703_2597; 3-hydroxyacyl-CoA dehydrogenase / enoyl-CoA hydratase / 3-hydroxybutyryl-CoA epimerase / enoyl-CoA isomerase: Dd703_3747.
Propanoyl-CoA => (S)-Methylmalonyl-CoA. ATP + Propanoyl-CoA + HCO3- <=> ADP + Orthophosphate + (S)-Methylmalonyl-CoA (R01859, EC 6.4.1.3). Catalysed by acetyl-CoA/propionyl-CoA/long-chain acyl-CoA carboxylase, biotin carboxylase, biotin carboxyl carrier protein: Dd703_3292.
Crotonoyl-CoA <=> (S)-3-Hydroxybutanoyl-CoA. (S)-3-Hydroxybutanoyl-CoA <=> Crotonoyl-CoA + H2O (R03026, EC 4.2.1.17). Catalysed by 3-hydroxyacyl-CoA dehydrogenase / enoyl-CoA hydratase / 3-hydroxybutyryl-CoA epimerase: Dd703_2597; 3-hydroxyacyl-CoA dehydrogenase / enoyl-CoA hydratase / 3-hydroxybutyryl-CoA epimerase / enoyl-CoA isomerase: Dd703_3747.
(S)-3-Hydroxybutanoyl-CoA <=> Acetoacetyl-CoA. (S)-3-Hydroxybutanoyl-CoA + NAD+ <=> Acetoacetyl-CoA + NADH + H+ (R01975, EC 1.1.1.35). Catalysed by 3-hydroxyacyl-CoA dehydrogenase / enoyl-CoA hydratase / 3-hydroxybutyryl-CoA epimerase: Dd703_2597; 3-hydroxyacyl-CoA dehydrogenase / enoyl-CoA hydratase / 3-hydroxybutyryl-CoA epimerase / enoyl-CoA isomerase: Dd703_3747.
Acetoacetyl-CoA <=> Acetyl-CoA. 2 Acetyl-CoA <=> CoA + Acetoacetyl-CoA (R00238, EC 2.3.1.9). Catalysed by acetyl-CoA C-acetyltransferase: Dd703_1373, Dd703_1378.
Glycine => L-Serine. 5,10-Methylenetetrahydrofolate + Glycine + H2O <=> Tetrahydrofolate + L-Serine (R00945, EC 2.1.2.1). Catalysed by glycine hydroxymethyltransferase: Dd703_2762.
(S)-Malate <=> Pyruvate. (S)-Malate + NAD+ <=> Pyruvate + CO2 + NADH + H+ (R00214, EC 1.1.1.38). Catalysed by malate dehydrogenase (oxaloacetate-decarboxylating): Dd703_2451.
Acetate => Acetyl-CoA. ATP + Acetate + CoA <=> AMP + Diphosphate + Acetyl-CoA (R00235, EC 6.2.1.1). Catalysed by acetyl-CoA synthetase: Dd703_3260.
CO2 => Formate. CO2 + Hydrogen <=> Formate (R12754, EC 1.17.98.5). Catalysed by formate dehydrogenase (hydrogenase) / hydrogen-dependent carbon dioxide reductase: Dd703_1268.
10-Formyltetrahydrofolate => 5,10-Methenyltetrahydrofolate. 5,10-Methenyltetrahydrofolate + H2O <=> 10-Formyltetrahydrofolate + H+ (R01655, EC 3.5.4.9). Catalysed by methylenetetrahydrofolate dehydrogenase (NADP+) / methenyltetrahydrofolate cyclohydrolase: Dd703_2658.
5,10-Methenyltetrahydrofolate => 5,10-Methylenetetrahydrofolate. 5,10-Methylenetetrahydrofolate + NADP+ <=> 5,10-Methenyltetrahydrofolate + NADPH (R01220, EC 1.5.1.5). Catalysed by methylenetetrahydrofolate dehydrogenase (NADP+) / methenyltetrahydrofolate cyclohydrolase: Dd703_2658.
5,10-Methylenetetrahydrofolate => 5-Methyltetrahydrofolate. 5-Methyltetrahydrofolate + NAD+ <=> 5,10-Methylenetetrahydrofolate + NADH + H+ (R07168, EC 1.5.1.54). Catalysed by methylenetetrahydrofolate reductase (NADH): Dd703_3789.
2-Dehydro-3-deoxy-D-gluconate => 2-Dehydro-3-deoxy-6-phospho-D-gluconate. ATP + 2-Dehydro-3-deoxy-D-gluconate <=> ADP + 2-Dehydro-3-deoxy-6-phospho-D-gluconate (R01541, EC 2.7.1.45). Catalysed by 2-dehydro-3-deoxygluconokinase: Dd703_1379, Dd703_3887.
Oxaloacetate => Phosphoenolpyruvate. ATP + Oxaloacetate <=> ADP + Phosphoenolpyruvate + CO2 (R00341, EC 4.1.1.49). Catalysed by phosphoenolpyruvate carboxykinase (ATP): Dd703_0326.
(S)-Malate <=> Pyruvate + CO2. (S)-Malate + NADP+ <=> Pyruvate + CO2 + NADPH + H+ (R00216, EC 1.1.1.40). Catalysed by malate dehydrogenase (oxaloacetate-decarboxylating)(NADP+): Dd703_3213.
D-Ribose 5-phosphate <=> 5-Phospho-alpha-D-ribose 1-diphosphate. ATP + D-Ribose 5-phosphate <=> AMP + 5-Phospho-alpha-D-ribose 1-diphosphate (R01049, EC 2.7.6.1). Catalysed by ribose-phosphate pyrophosphokinase: Dd703_1852.
2-Oxoglutarate <=> L-Glutamate. L-Glutamate + NADP+ + H2O <=> 2-Oxoglutarate + Ammonia + NADPH + H+ (R00248, EC 1.4.1.3). Catalysed by glutamate dehydrogenase (NAD(P)+): Dd703_1230.
(Z)-But-2-ene-1,2,3-tricarboxylate <=> (2S,3R)-3-Hydroxybutane-1,2,3-tricarboxylate. (2S,3R)-3-Hydroxybutane-1,2,3-tricarboxylate <=> (Z)-But-2-ene-1,2,3-tricarboxylate + H2O (R04425, EC 4.2.1.99). Catalysed by aconitate hydratase 2 / 2-methylisocitrate dehydratase: Dd703_0682; aconitate hydratase A / 2-methylisocitrate dehydratase: Dd703_1697.
Isocitrate => Glyoxylate. Isocitrate <=> Succinate + Glyoxylate (R00479, EC 4.1.3.1). Catalysed by isocitrate/methylisocitrate lyase: Dd703_0451.
2-Oxoglutarate => Succinyl-CoA. 2-Oxoglutarate + CoA + NAD+ <=> Succinyl-CoA + CO2 + NADH + H+ (R08549, EC 1.2.1.105). Catalysed by 2-oxoglutarate dehydrogenase E1 component: Dd703_1144; dihydrolipoyl dehydrogenase: Dd703_0676; 2-oxoglutarate dehydrogenase E2 component (dihydrolipoamide succinyltransferase): Dd703_1145.
alpha-D-Glucose 6-phosphate <=> beta-D-Fructose 6-phosphate (R02740, EC 5.3.1.9). Catalysed by glucose-6-phosphate isomerase: Dd703_0463.
L-Serine => Ammonia + Pyruvate. L-Serine <=> Pyruvate + Ammonia (R00220, EC 4.3.1.17, 4.3.1.19). Catalysed by L-serine dehydratase: Dd703_2019, Dd703_2667; threonine dehydratase: Dd703_3772.
Formate => CO2. Formate + NAD+ <=> H+ + CO2 + NADH (R00519, EC 1.17.1.9). Catalysed by formate dehydrogenase major subunit: Dd703_2519; formate dehydrogenase iron-sulfur subunit: Dd703_2518; formate dehydrogenase subunit gamma: Dd703_2517.
D-Gluconic acid => 6-Phospho-D-gluconate. ATP + D-Gluconic acid <=> ADP + 6-Phospho-D-gluconate (R01737, EC 2.7.1.12). Catalysed by gluconokinase: Dd703_0266, Dd703_1226.
Formaldehyde => Formate. S-Formylglutathione + H2O <=> Formate + Glutathione (R00527, EC 3.1.2.12). Catalysed by S-formylglutathione hydrolase: Dd703_2312.
Formaldehyde => Formate. S-(Hydroxymethyl)glutathione + NAD+ <=> S-Formylglutathione + NADH + H+ (R06983, EC 1.1.1.284). Catalysed by S-(hydroxymethyl)glutathione dehydrogenase / alcohol dehydrogenase: Dd703_2311.

Modules complete in this genome
Serine biosynthesis, glycerate-3P => serine (M00020)
Cysteine biosynthesis, serine => cysteine (M00021)
Citrate cycle, first carbon oxidation, oxaloacetate => 2-oxoglutarate (M00010)
Citrate cycle, second carbon oxidation, 2-oxoglutarate => oxaloacetate (M00011)
Glyoxylate cycle (M00012)
Glycolysis, core module involving three-carbon compounds (M00002)
Pentose phosphate pathway (Pentose phosphate cycle) (M00004)
PRPP biosynthesis, ribose-5P => PRPP (M00005)
Pentose phosphate pathway, oxidative phase, glucose-6P => ribulose-5P (M00006)
Glycolysis (Embden-Meyerhof pathway), glucose => pyruvate (M00001)
Pentose phosphate pathway, non-oxidative phase, fructose-6P => ribose-5P (M00007)
Entner-Doudoroff pathway, glucose-6P => glyceraldehyde-3P + pyruvate (M00008)
Citrate cycle (TCA cycle, Krebs cycle) (M00009)
Glycine cleavage system (M00621)
Phosphate acetyltransferase-acetate kinase pathway, acetyl-CoA => acetate (M00579)
CAM (Crassulacean acid metabolism), dark (M00168)
Pyruvate oxidation, pyruvate => acetyl-CoA (M00307)
